Organism: Mus musculus
Category: Metabolic
Propagated by homology from PW042505

Summary:
A triglyceride (TG, triacylglycerol, TAG, or triacylglyceride) is an ester derived from glycerol and three fatty acids. Triglycerides are the main constituents of body fat in humans and other animals, as well as vegetable fat. They are also present in the blood to enable the bidirectional transference of adipose fat and blood glucose from the liver, and are a major component of human skin oils. (Wikipedia) De novo biosynthesis of triglycerides is also known as the phosphatidic acid pathway, and it is mainly associated with the liver and adipose tissue. All membrane-localized enzymes are coloured dark green in the image. First, dihydroxyacetone phosphate (or glycerone phosphate) from glycolysis is used by the cytosolic enzyme glycerol-3-phosphate dehydrogenase [NAD(+)] to synthesize sn-glycerol 3-phosphate. Second, the mitochondrial outer membrane enzyme glycerol-3-phosphate acyltransferase esterifies an acyl-group to the sn-1 position of sn-glycerol 3-phosphate to form 1-acyl-sn-glycerol 3-phosphate (lysophosphatidic acid or LPA). The next three steps are localized to the endoplasmic reticulum membrane. The enzyme 1-acyl-sn-glycerol-3-phosphate acyltransferase converts LPA into phosphatidic acid (1,2-diacyl-sn-glycerol 3-phosphate) by esterifying an acyl-group to the sn-2 position of the glycerol backbone. Next, magnesium-dependent phosphatidate phosphatase catalyzes the conversion of phosphatidic acid into diacylglycerol. Last, the enzyme diacylglycerol O-acyltransferase synthesizes triacylglycerol from diacylglycerol and a fatty acyl-CoA.

Proteins:
Glycerol-3-phosphate dehydrogenase [NAD(+)], cytoplasmic (Gpd1, P13707)

Metabolites:
Coenzyme A; Decanoyl-CoA; DG(i-22:0/10:0/0:0); Dihydroxyacetone phosphate; Glycerol 3-phosphate; Hydrogen Ion; Isodocosanoyl-CoA; Isohexadecanoyl-CoA; LysoPA(i-22:0/0:0); NAD; NADH; PA(i-22:0/10:0); Phosphate; TG(i-22:0/10:0/i-16:0); Water

Reactions among these elements:
1. Dihydroxyacetone phosphate + NADH => Glycerol 3-phosphate + NAD; catalysed by Glycerol-3-phosphate dehydrogenase [NAD(+)], cytoplasmic (Gpd1)
2. Isodocosanoyl-CoA + Glycerol 3-phosphate => Coenzyme A + LysoPA(i-22:0/0:0); catalysed by Glycerol-3-phosphate acyltransferase (Gpam)
3. LysoPA(i-22:0/0:0) + Decanoyl-CoA => Coenzyme A + PA(i-22:0/10:0); catalysed by 1-Acyl-sn-glycerol-3-phosphate acyltransferase
4. PA(i-22:0/10:0) + Water => DG(i-22:0/10:0/0:0) + Phosphate; catalysed by Phosphatidate phosphatase
5. DG(i-22:0/10:0/0:0) + Isohexadecanoyl-CoA => TG(i-22:0/10:0/i-16:0) + Coenzyme A; catalysed by Diacylglycerol O-acyltransferase

Pathway: De Novo Triacylglycerol Biosynthesis TG(i-22:0/10:0/i-16:0) (PW150438)